MetaCyc:ornithine-citrulline shuttle in an organism or community that the file does not name
Subsystem of Model Exported from COBRA Toolbox (emilpaulitz/PCM), a genome-scale metabolic model of an organism or community that the file does not name. It holds 4 reactions and 4 genes.

1. CBP synthase, EC 6.3.5.5
   H2O, water + 2 Adenosine 5-triphosphate + Glutamine + Bicarbonate → 2 Adenosine 5-diphosphate + Orthophosphate + Glutamate + 2 H+, proton + Carbamoyl phosphate  (chloroplast)
   Genes: ATN13_1G36750 and ATN13_3G36840
   KEGG R00575

2. Gln synthetase, EC 6.3.1.2
   Adenosine 5-triphosphate + Glutamate + Ammonia → Adenosine 5-diphosphate + Orthophosphate + Glutamine + H+, proton  (chloroplast)
   Genes: ATN13_5G36140
   KEGG R00253

3. Carbamoyl-phosphate:L-ornithine carbamoyltransferase, EC 2.1.3.3
   L-Ornithine + Carbamoyl phosphate → Orthophosphate + L-Citrulline  (chloroplast)
   Genes: ATN13_1G67720

4. Carbamoyl-phosphate:L-ornithine carbamoyltransferase (reversible), EC 2.1.3.3
   Orthophosphate + L-Citrulline → L-Ornithine + Carbamoyl phosphate  (chloroplast)
   Genes: ATN13_1G67720

Genes: ATN13_1G36750, ATN13_3G36840, ATN13_5G36140, ATN13_1G67720